Phosphatidylethanolamine Biosynthesis PE(20:2(11Z,14Z)/20:4(8Z,11Z,14Z,17Z)) (SMP0015479, PW016351)

Organism: Homo sapiens
Category: Metabolic

Summary
Phosphatidylethanolamines (PE) are a class of phospholipids that incorporate a phosphoric acid headgroup into a diacylglycerol backbone. They are the second most abundant phospholipid in eukaryotic cell membranes, and contrary to phosphatidylcholine, it is concentrated with phosphatidylserine in the cell membrane's inner leaflet. In Homo sapiens, there exist two phosphatidylethanolamine biosynthesis pathways. In the visualization, all enzymes that are dark green in colour are membrane-localized. The first pathway synthesizes phosphatidylethanolamine from ethanolamine via the Kennedy pathway. First, the cytosol-localized enzyme choline/ethanolamine kinase catalyzes the conversion of choline into phosphocholine. Second, choline-phosphate cytidylyltransferase, localized to the endoplasmic reticulum membrane, catalyzes the conversion of phosphocholine to CDP-choline. Last, choline/ethanolaminephosphotransferase catalyzes phosphatidylcholine biosynthesis from CDP-choline. It requires either magnesium or manganese ions as cofactors. Phosphatidylethanolamine is also synthesized from phosphatidylserine at the mitochondrial inner membrane by phosphatidylserine decarboxylase. Phosphatidylserine, itself, is synthesized using a base-exchange reaction with phosphatidylcholine. This reaction is catalyzed by phosphatidylserine synthase which is located in the endoplasmic reticulum membrane.

Reactions and transport
1. Ethanolamine + Adenosine triphosphate => Adenosine diphosphate + Hydrogen Ion + O-Phosphoethanolamine; enzyme: Choline kinase alpha (CHKA); EC 2.7.1.82
2. Cytidine triphosphate + O-Phosphoethanolamine => CDP-Ethanolamine + Pyrophosphate; enzyme: Ethanolamine-phosphate cytidylyltransferase (PCYT2); EC 2.7.7.14
3. CDP-Ethanolamine + DG(20:2(11Z,14Z)/20:4(8Z,11Z,14Z,17Z)/0:0) => Cytidine monophosphate + PE(20:2(11Z,14Z)/20:4(8Z,11Z,14Z,17Z)); enzyme: Choline/ethanolaminephosphotransferase 1 (CEPT1)
4. L-Serine + PC(20:2(11Z,14Z)/20:4(8Z,11Z,14Z,17Z)) => Choline + PS(20:2(11Z,14Z)/20:4(8Z,11Z,14Z,17Z)); enzyme: Phosphatidylserine synthase 1 (PTDSS1); EC 2.7.8.-
5. PS(20:2(11Z,14Z)/20:4(8Z,11Z,14Z,17Z)) => Carbon dioxide + PE(20:2(11Z,14Z)/20:4(8Z,11Z,14Z,17Z)); enzyme: Phosphatidylserine decarboxylase proenzyme (PISD)

Linked pathways
Phosphatidylcholine Biosynthesis via PC(20:2(11Z,14Z)/20:4(8Z,11Z,14Z,17Z))

Proteins
Phosphatidylserine synthase 1 (PTDSS1, P48651); Phosphatidylserine decarboxylase proenzyme (PISD, Q9UG56); Ethanolamine-phosphate cytidylyltransferase (PCYT2, Q99447); Choline/ethanolaminephosphotransferase 1 (CEPT1, Q9Y6K0); Choline kinase alpha (CHKA, P35790)

Metabolites
Adenosine diphosphate; Adenosine triphosphate; CDP-Ethanolamine; Carbon dioxide; Choline; Cytidine monophosphate; Cytidine triphosphate; DG(20:2(11Z,14Z)/20:4(8Z,11Z,14Z,17Z)/0:0); Ethanolamine; Hydrogen Ion; L-Serine; O-Phosphoethanolamine; PC(20:2(11Z,14Z)/20:4(8Z,11Z,14Z,17Z)); PE(20:2(11Z,14Z)/20:4(8Z,11Z,14Z,17Z)); PS(20:2(11Z,14Z)/20:4(8Z,11Z,14Z,17Z)); Pyrophosphate

References
PMID 22791820, PMID 10893425, PMID 19915674, PMID 1618328, PMID 16554811, PMID 15489334, PMID 9083101, PMID 14702039